SRR22360816_bin.25 (ParkinsonLab/Chicken_microbiome): anteiso-branched-chain fatty acid biosynthesis
Organism: an organism or community that the file does not name
53 reactions and 5 genes.

- H+ + NADH + (2E)-Dodecenoyl-[acp] -> NAD + Dodecanoyl-ACP in the cytosol. Dodecanoyl-[acyl-carrier protein]:malonyl-CoA C-acyltransferase(decarboxylating, oxoacyl- and enoyl-reducing) (EC 1.3.1.9), encoded by k141_155335_4479_3715.
- H+ + Dodecanoyl-ACP + Malonyl-acyl-carrierprotein- -> CO2 + ACP + 3-oxotetradecanoyl-acp in the cytosol. dodecanoyl-[acyl-carrier-protein]:malonyl-[acyl-carrier-protein] C-acyltransferase (decarboxylating) (EC 2.3.1.179, 2.3.1.41), encoded by k141_92401_4888_3662 or k141_92401_7815_6907.
- H2O + Dodecanoyl-ACP -> H+ + ACP + ddca in the cytosol. Dodecanoyl-[acyl-carrier-protein] hydrolase (EC 3.1.2.21), encoded by k141_76225_3542_1449.
- (R)-3-Hydroxybutanoyl-[acyl-carrier protein] -> H2O + But-2-enoyl-[acyl-carrier protein] in the cytosol. (3R)-3-Hydroxybutanoyl-[acyl-carrier-protein] hydro-lyase (EC 4.2.1.59, 4.2.1.58, 4.2.1.60, 4.2.1.61), no gene assigned.
- H+ + NADH + But-2-enoyl-[acyl-carrier protein] -> NAD + Butyryl-ACP in the cytosol. Butyryl-[acyl-carrier protein]:malonyl-CoA C-acyltransferase(decarboxylating, oxoacyl- and enoyl-reducing) (EC 1.3.1.9), encoded by k141_155335_4479_3715.
- H+ + Butyryl-ACP + Malonyl-acyl-carrierprotein- -> CO2 + ACP + 3-Oxohexanoyl-[acp] in the cytosol. butyryl-[acyl-carrier protein]:malonyl-[acyl-carrier-protein] C-acyltransferase (decarboxylating) (EC 2.3.1.179, 2.3.1.41), encoded by k141_92401_4888_3662 or k141_92401_7815_6907.
- H+ + NADPH + But-2-enoyl-[acyl-carrier protein] -> NADP + Butyryl-ACP in the cytosol. Butyryl-[acyl-carrier protein]:malonyl-CoA C-acyltransferase(decarboxylating, oxoacyl- and enoyl-reducing and thioester-hydrolysing) (EC 1.3.1.39, 1.3.1.10), encoded by k141_155335_4476_3727.
- (R)-3-Hydroxyacyl-[acyl-carrier protein] <-> H2O + But-2-enoyl-[acyl-carrier protein] in the cytosol. 3-hydroxyacyl-[acyl-carrier-protein] dehydratase (n-C4:0) (EC 4.2.1.59, 4.2.1.58, 4.2.1.60, 4.2.1.61), no gene assigned.
- D-3-Hydroxyhexanoyl-[acp] <-> H2O + (2E)-Hexenoyl-[acp] in the cytosol. (3R)-3-Hydroxybutanoyl-[acyl-carrier-protein] hydro-lyase (EC 4.2.1.59, 4.2.1.58, 4.2.1.60, 4.2.1.61), no gene assigned.
- H+ + NADH + (2E)-Hexenoyl-[acp] -> NAD + Hexanoyl-ACP in the cytosol. Hexanoyl-[acyl-carrier protein]:malonyl-CoA C-acyltransferase(decarboxylating, oxoacyl- and enoyl-reducing) (EC 1.3.1.9), encoded by k141_155335_4479_3715.
- H+ + Hexanoyl-ACP + Malonyl-acyl-carrierprotein- -> CO2 + ACP + 3-oxooctanoyl-acp in the cytosol. hexanoyl-[acyl-carrier protein]:malonyl-[acyl-carrier-protein] C-acyltransferase (decarboxylating) (EC 2.3.1.179, 2.3.1.41), encoded by k141_92401_4888_3662 or k141_92401_7815_6907.
- H+ + NADPH + (2E)-Hexenoyl-[acp] -> NADP + Hexanoyl-ACP in the cytosol. Hexanoyl-[acyl-carrier protein]:oxoacyl- and enoyl-reducing and thioester-hydrolysing) (EC 1.3.1.39, 1.3.1.10), encoded by k141_155335_4476_3727.
- R-3-hydroxypalmitoyl-acyl-carrierprotein- <-> H2O + (2E)-Hexadecenoyl-[acp] in the cytosol. (3R)-3-Hydroxypalmitoyl-[acyl-carrier-protein] hydro-lyase (EC 4.2.1.59, 4.2.1.58, 4.2.1.60, 4.2.1.61), no gene assigned.
- H+ + NADH + (2E)-Hexadecenoyl-[acp] -> NAD + hexadecanoyl-acp in the cytosol. Hexadecanoyl-[acyl-carrier protein]:malonyl-CoA C-acyltransferase(decarboxylating, oxoacyl- and enoyl-reducing) (EC 1.3.1.9), encoded by k141_155335_4479_3715.
- H+ + NADPH + (2E)-Hexadecenoyl-[acp] -> NADP + hexadecanoyl-acp in the cytosol. Hexadecanoyl-[acyl-carrier protein:malonyl-CoA C-acyltransferase(decarboxylating, oxoacyl- and enoyl-reducing and thioester-hydrolysing) (EC 1.3.1.39, 1.3.1.10), encoded by k141_155335_4476_3727.
- H+ + NADH + (2E)-Hexadecenoyl-[acp] -> NAD + Palmitoyl-ACP in the cytosol. trans hexadecenoyl-[acp] reductase (EC 1.3.1.9), encoded by k141_155335_4479_3715.
- H+ + NADPH + (2E)-Hexadecenoyl-[acp] <-> NADP + Palmitoyl-ACP in the cytosol. trans hexadecenoyl-[acp] reductase (NADPH, B-specific) (EC 1.3.1.39, 1.3.1.10), encoded by k141_155335_4476_3727.
- (R)-3-Hydroxydecanoyl-[acyl-carrier protein] <-> H2O + (2E)-Decenoyl-[acp] in the cytosol. (3R)-3-Hydroxybutanoyl-[acyl-carrier-protein] hydro-lyase (EC 4.2.1.59, 4.2.1.58, 4.2.1.60, 4.2.1.61), no gene assigned.
- H+ + NADH + (2E)-Decenoyl-[acp] -> NAD + Decanoyl-ACP in the cytosol. Decanoyl-[acyl-carrier protein]:malonyl-CoA C-acyltransferase(decarboxylating, oxoacyl- and enoyl-reducing) (EC 1.3.1.9), encoded by k141_155335_4479_3715.
- H+ + Decanoyl-ACP + Malonyl-acyl-carrierprotein- -> CO2 + ACP + 3-oxododecanoyl-acp in the cytosol. Decanoyl-[acyl-carrier protein]:malonyl-[acyl-carrier-protein] C-acyltransferase (decarboxylating) (EC 2.3.1.179, 2.3.1.41), encoded by k141_92401_4888_3662 or k141_92401_7815_6907.
- H2O + Decanoyl-ACP -> H+ + ACP + Decanoate in the cytosol. fatty-acyl-ACP hydrolase (EC 3.1.2.14), no gene assigned.
- H+ + NADPH + (2E)-Decenoyl-[acp] -> NADP + Decanoyl-ACP in the cytosol. Decanoyl-[acyl-carrier protein]:malonyl-CoA C-acyltransferase(decarboxylating, oxoacyl- and enoyl-reducing and thioester-hydrolysing) (EC 1.3.1.39, 1.3.1.10), encoded by k141_155335_4476_3727.
- (R)-3-Hydroxyoctanoyl-[acyl-carrier protein] -> H2O + (2E)-Octenoyl-[acp] in the cytosol. (3R)-3-Hydroxybutanoyl-[acyl-carrier-protein] hydro-lyase (EC 4.2.1.59, 4.2.1.58, 4.2.1.60, 4.2.1.61), no gene assigned.
- H+ + NADH + (2E)-Octenoyl-[acp] -> NAD + Octanoyl-ACP in the cytosol. Octanoyl-[acyl-carrier protein]:malonyl-CoA C-acyltransferase(decarboxylating, oxoacyl- and enoyl-reducing) (EC 1.3.1.9), encoded by k141_155335_4479_3715.
- H+ + Octanoyl-ACP + Malonyl-acyl-carrierprotein- -> CO2 + 3-oxodecanoyl-acp + ACP in the cytosol. Octanoyl-[acyl-carrier protein]:malonyl-[acyl-carrier-protein] C-acyltransferase (decarboxylating) (EC 2.3.1.179, 2.3.1.41), encoded by k141_92401_4888_3662 or k141_92401_7815_6907.
- H2O + Octanoyl-ACP -> H+ + ACP + octanoate in the cytosol. fatty-acyl-ACP hydrolase (EC 3.1.2.14), no gene assigned.
- H+ + NADPH + (2E)-Octenoyl-[acp] -> NADP + Octanoyl-ACP in the cytosol. Octanoyl-[acyl-carrier protein]:malonyl-CoA C-acyltransferase(decarboxylating, oxoacyl- and enoyl-reducing and thioester-hydrolysing) (EC 1.3.1.39, 1.3.1.10), encoded by k141_155335_4476_3727.
- HMA <-> H2O + (2E)-Tetradecenoyl-[acp] in the cytosol. (3R)-3-Hydroxypalmitoyl-[acyl-carrier-protein] hydro-lyase (EC 4.2.1.59, 4.2.1.58, 4.2.1.60, 4.2.1.61), no gene assigned.
- H+ + NADH + (2E)-Tetradecenoyl-[acp] -> NAD + Myristoyl-ACP in the cytosol. Tetradecanoyl-[acyl-carrier protein]:malonyl-CoA C-acyltransferase(decarboxylating, oxoacyl- and enoyl-reducing) (EC 1.3.1.9), encoded by k141_155335_4479_3715.
- H+ + Myristoyl-ACP + Malonyl-acyl-carrierprotein- -> CO2 + ACP + 3-oxohexadecanoyl-acp in the cytosol. Tetradecanoyl-[acyl-carrier protein]:malonyl-[acyl-carrier-protein] C-acyltransferase (decarboxylating) (EC 2.3.1.179, 2.3.1.41), encoded by k141_92401_4888_3662 or k141_92401_7815_6907.
- H2O + Myristoyl-ACP -> H+ + ACP + Myristic acid in the cytosol. fatty-acyl-ACP hydrolase (EC 3.1.2.14), no gene assigned.
- H+ + NADPH + (2E)-Tetradecenoyl-[acp] -> NADP + Myristoyl-ACP in the cytosol. Tetradecanoyl-[acyl-carrier protein]:malonyl-CoA C-acyltransferase(decarboxylating, oxoacyl- and enoyl-reducing and thioester-hydrolysing) (EC 1.3.1.39, 1.3.1.10), encoded by k141_155335_4476_3727.
- H+ + Malonyl-acyl-carrierprotein- + Acetyl-ACP -> CO2 + ACP + Acetoacetyl-ACP in the cytosol. Acyl-[acyl-carrier-protein]:malonyl-[acyl-carrier-protein] C-acyltransferase (decarboxylating) (EC 2.3.1.179, 2.3.1.41), encoded by k141_92401_4888_3662 or k141_92401_7815_6907.
- H+ + NADPH + (2E)-Dodecenoyl-[acp] -> NADP + Dodecanoyl-ACP in the cytosol. Dodecanoyl-[acyl-carrier protein]: malonyl-CoA C-acyltransferase(decarboxylating, oxoacyl- and enoyl-reducing and thioester-hydrolysing) (EC 1.3.1.39, 1.3.1.10), encoded by k141_155335_4476_3727.
- H+ + NADH + trans-2,3-Dehydroacyl-[acyl-carrier protein] -> NAD + Acyl-[acyl-carrier protein] in the cytosol. acyl-[acyl-carrier-protein]:NAD+ oxidoreductase (EC 1.3.1.9), encoded by k141_155335_4479_3715.
- H+ + NADPH + trans-2,3-Dehydroacyl-[acyl-carrier protein] -> NADP + Acyl-[acyl-carrier protein] in the cytosol. Acyl-[acyl-carrier protein]:NADP+ oxidoreductase (A-specific) (EC 1.3.1.39, 1.3.1.10), encoded by k141_155335_4476_3727.
- R-3-hydroxypalmitoyl-acyl-carrierprotein- <-> H2O + 2-Hexadecenoyl-[acyl-carrier protein] in the cytosol. (3R)-3-Hydroxypalmitoyl-[acyl-carrier protein] hydro-lyase (EC 4.2.1.59, 4.2.1.58, 4.2.1.60, 4.2.1.61), no gene assigned.
- H+ + NADH + (2E)-Octadecenoyl-[acp] -> NAD + Stearoyl-[acyl-carrier protein] in the cytosol. rxn07579 (EC 1.3.1.9), encoded by k141_155335_4479_3715.
- H2O + Stearoyl-[acyl-carrier protein] -> H+ + ACP + ocdca in the cytosol. RXN-9548 (EC 3.1.2.14), no gene assigned.
- (R)-3-hydroxy-cis-dodec-5-enoyl-[acyl-carrier protein] -> H2O + trans-3-cis-5-dodecenoyl-[acyl-carrier protein] in the cytosol. 3-hydroxyacyl-[acyl-carrier-protein] dehydratase (n-C12:1) (EC 4.2.1.59, 4.2.1.58, 4.2.1.60, 4.2.1.61), no gene assigned.
- H+ + NADH + trans-3-cis-5-dodecenoyl-[acyl-carrier protein] <-> NAD + cis-dodec-5-enoyl-[acyl-carrier protein] in the cytosol. enoyl-[acyl-carrier-protein] reductase (NADH) (n-C12:1) (EC 1.3.1.9), encoded by k141_155335_4479_3715.
- H+ + NADPH + trans-3-cis-5-dodecenoyl-[acyl-carrier protein] <-> NADP + cis-dodec-5-enoyl-[acyl-carrier protein] in the cytosol. enoyl-[acyl-carrier-protein] reductase (NADPH) (n-C12:1) (EC 1.3.1.39, 1.3.1.10), encoded by k141_155335_4476_3727.
- (R)-3-hydroxy-cis-myristol-7-eoyl-[acyl-carrier protein] -> H2O + trans-3-cis-7-myristoleoyl-[acyl-carrier protein] in the cytosol. 3-hydroxyacyl-[acyl-carrier-protein] dehydratase (n-C14:1) (EC 4.2.1.59, 4.2.1.58, 4.2.1.60, 4.2.1.61), no gene assigned.
- H+ + NADH + trans-3-cis-7-myristoleoyl-[acyl-carrier protein] <-> NAD + Tetradecenoyl-ACP in the cytosol. enoyl-[acyl-carrier-protein] reductase (NADH) (n-C14:1) (EC 1.3.1.9), encoded by k141_155335_4479_3715.
- H+ + NADPH + trans-3-cis-7-myristoleoyl-[acyl-carrier protein] <-> NADP + Tetradecenoyl-ACP in the cytosol. enoyl-[acyl-carrier-protein] reductase (NADPH) (n-C14:1) (EC 1.3.1.39, 1.3.1.10), encoded by k141_155335_4476_3727.
- (R)-3-hydroxy-cis-palm-9-eoyl-[acyl-carrier protein] -> H2O + trans-3-cis-9-palmitoleoyl-[acyl-carrier protein] in the cytosol. 3-hydroxyacyl-[acyl-carrier-protein] dehydratase (n-C16:1) (EC 4.2.1.59, 4.2.1.58, 4.2.1.60, 4.2.1.61), no gene assigned.
- H+ + NADH + trans-3-cis-9-palmitoleoyl-[acyl-carrier protein] <-> NAD + Hexadecenoyl-ACP in the cytosol. enoyl-[acyl-carrier-protein] reductase (NADH) (n-C16:1) (EC 1.3.1.9), encoded by k141_155335_4479_3715.
- H+ + NADPH + trans-3-cis-9-palmitoleoyl-[acyl-carrier protein] <-> NADP + Hexadecenoyl-ACP in the cytosol. enoyl-[acyl-carrier-protein] reductase (NADPH) (n-C16:1) (EC 1.3.1.39, 1.3.1.10), encoded by k141_155335_4476_3727.
- R-3-Hydroxyoctadecanoyl-acyl-carrierprotein- -> H2O + trans-octadec-2-enoyl-[acyl-carrier protein] in the cytosol. 3-hydroxyacyl-[acyl-carrier-protein] dehydratase (n-C18:0) (EC 4.2.1.59, 4.2.1.58, 4.2.1.60, 4.2.1.61), no gene assigned.
- (R)-3-hydroxy-cis-vacc-11-enoyl-[acyl-carrier protein] -> H2O + trans-3-cis-11-vacceoyl-[acyl-carrier protein] in the cytosol. 3-hydroxyacyl-[acyl-carrier-protein] dehydratase (n-C18:1) (EC 4.2.1.59, 4.2.1.58, 4.2.1.60, 4.2.1.61), no gene assigned.
- H+ + NADH + trans-3-cis-11-vacceoyl-[acyl-carrier protein] <-> NAD + Octadecenoyl-ACP in the cytosol. enoyl-[acyl-carrier-protein] reductase (NADH) (n-C18:1) (EC 1.3.1.9), encoded by k141_155335_4479_3715.
- H+ + NADPH + trans-3-cis-11-vacceoyl-[acyl-carrier protein] <-> NADP + Octadecenoyl-ACP in the cytosol. enoyl-[acyl-carrier-protein] reductase (NADPH) (n-C18:1) (EC 1.3.1.39, 1.3.1.10), encoded by k141_155335_4476_3727.
- H2O + Octadecanoyl-ACP -> H+ + ACP + ocdca in the cytosol. fatty-acyl-ACP hydrolase (EC 3.1.2.14), no gene assigned.

Genes: k141_155335_4479_3715, k141_92401_4888_3662, k141_92401_7815_6907, k141_155335_4476_3727, k141_76225_3542_1449